One subsystem of ecModel_batch (SysBioChalmers/EnzymeConstrained_humanModels), a genome-scale metabolic model of Homo sapiens: 225 reactions and 15 genes (part 2 of 2).

116. (No2)
   0.0015694 prot_Q9NY97 [extracellular] + pmet_HMR_7344 [Golgi apparatus] -> H+ [Golgi apparatus] + keratan sulfate I biosynthesis, precursor 10 [Golgi apparatus] + UDP [Golgi apparatus]
   Genes: B3GNT2

117. (No3)
   0.00029869 prot_O43505 [extracellular] + pmet_HMR_7344 [Golgi apparatus] -> H+ [Golgi apparatus] + keratan sulfate I biosynthesis, precursor 10 [Golgi apparatus] + UDP [Golgi apparatus]
   Genes: B4GAT1

118. (No4)
   0.00029869 prot_Q67FW5 [extracellular] + pmet_HMR_7344 [Golgi apparatus] -> H+ [Golgi apparatus] + keratan sulfate I biosynthesis, precursor 10 [Golgi apparatus] + UDP [Golgi apparatus]
   Genes: QTGAL

119. (No2)
   5.4616e-08 prot_O60909 [extracellular] + pmet_HMR_7343 [Golgi apparatus] -> H+ [Golgi apparatus] + keratan sulfate I biosynthesis, precursor 9 [Golgi apparatus] + UDP [Golgi apparatus]
   Genes: B4GALT2

120. (No3)
   5.4616e-08 prot_O43286 [extracellular] + pmet_HMR_7343 [Golgi apparatus] -> H+ [Golgi apparatus] + keratan sulfate I biosynthesis, precursor 9 [Golgi apparatus] + UDP [Golgi apparatus]
   Genes: B4GALT5

121. (No4)
   5.4616e-08 prot_O60512 [extracellular] + pmet_HMR_7343 [Golgi apparatus] -> H+ [Golgi apparatus] + keratan sulfate I biosynthesis, precursor 9 [Golgi apparatus] + UDP [Golgi apparatus]
   Genes: B4GALT3

122. (No2)
   0.0015694 prot_Q9NY97 [extracellular] + pmet_HMR_7341 [Golgi apparatus] -> H+ [Golgi apparatus] + keratan sulfate I biosynthesis, precursor 7 [Golgi apparatus] + UDP [Golgi apparatus]
   Genes: B3GNT2

123. (No3)
   0.00029869 prot_O43505 [extracellular] + pmet_HMR_7341 [Golgi apparatus] -> H+ [Golgi apparatus] + keratan sulfate I biosynthesis, precursor 7 [Golgi apparatus] + UDP [Golgi apparatus]
   Genes: B4GAT1

124. (No4)
   0.00029869 prot_Q67FW5 [extracellular] + pmet_HMR_7341 [Golgi apparatus] -> H+ [Golgi apparatus] + keratan sulfate I biosynthesis, precursor 7 [Golgi apparatus] + UDP [Golgi apparatus]
   Genes: QTGAL

125. (No2)
   5.4616e-08 prot_O60909 [extracellular] + pmet_HMR_7340 [Golgi apparatus] -> H+ [Golgi apparatus] + keratan sulfate I biosynthesis, precursor 6 [Golgi apparatus] + UDP [Golgi apparatus]
   Genes: B4GALT2

126. (No3)
   5.4616e-08 prot_O43286 [extracellular] + pmet_HMR_7340 [Golgi apparatus] -> H+ [Golgi apparatus] + keratan sulfate I biosynthesis, precursor 6 [Golgi apparatus] + UDP [Golgi apparatus]
   Genes: B4GALT5

127. (No4)
   5.4616e-08 prot_O60512 [extracellular] + pmet_HMR_7340 [Golgi apparatus] -> H+ [Golgi apparatus] + keratan sulfate I biosynthesis, precursor 6 [Golgi apparatus] + UDP [Golgi apparatus]
   Genes: B4GALT3

128. (No2)
   0.0015694 prot_Q9NY97 [extracellular] + pmet_HMR_7338 [Golgi apparatus] -> H+ [Golgi apparatus] + keratan sulfate I biosynthesis, precursor 4 [Golgi apparatus] + UDP [Golgi apparatus]
   Genes: B3GNT2

129. (No3)
   0.00029869 prot_O43505 [extracellular] + pmet_HMR_7338 [Golgi apparatus] -> H+ [Golgi apparatus] + keratan sulfate I biosynthesis, precursor 4 [Golgi apparatus] + UDP [Golgi apparatus]
   Genes: B4GAT1

130. (No4)
   0.00029869 prot_Q67FW5 [extracellular] + pmet_HMR_7338 [Golgi apparatus] -> H+ [Golgi apparatus] + keratan sulfate I biosynthesis, precursor 4 [Golgi apparatus] + UDP [Golgi apparatus]
   Genes: QTGAL

131. (No2)
   5.4616e-08 prot_O60909 [extracellular] + pmet_HMR_7337 [Golgi apparatus] -> H+ [Golgi apparatus] + keratan sulfate I biosynthesis, precursor 3 [Golgi apparatus] + UDP [Golgi apparatus]
   Genes: B4GALT2

132. (No3)
   5.4616e-08 prot_O43286 [extracellular] + pmet_HMR_7337 [Golgi apparatus] -> H+ [Golgi apparatus] + keratan sulfate I biosynthesis, precursor 3 [Golgi apparatus] + UDP [Golgi apparatus]
   Genes: B4GALT5

133. (No4)
   5.4616e-08 prot_O60512 [extracellular] + pmet_HMR_7337 [Golgi apparatus] -> H+ [Golgi apparatus] + keratan sulfate I biosynthesis, precursor 3 [Golgi apparatus] + UDP [Golgi apparatus]
   Genes: B4GALT3

134. (No2)
   0.0015694 prot_Q9NY97 [extracellular] + pmet_HMR_7336 [Golgi apparatus] -> H+ [Golgi apparatus] + keratan sulfate I biosynthesis, precursor 2 [Golgi apparatus] + UDP [Golgi apparatus]
   Genes: B3GNT2

135. (No3)
   0.00029869 prot_O43505 [extracellular] + pmet_HMR_7336 [Golgi apparatus] -> H+ [Golgi apparatus] + keratan sulfate I biosynthesis, precursor 2 [Golgi apparatus] + UDP [Golgi apparatus]
   Genes: B4GAT1

136. (No4)
   0.00029869 prot_Q67FW5 [extracellular] + pmet_HMR_7336 [Golgi apparatus] -> H+ [Golgi apparatus] + keratan sulfate I biosynthesis, precursor 2 [Golgi apparatus] + UDP [Golgi apparatus]
   Genes: QTGAL

137. (No2)
   pmet_HMR_7335 [Golgi apparatus] + 8.6806e-06 prot_Q11203 [extracellular] -> CMP [Golgi apparatus] + H+ [Golgi apparatus] + keratan sulfate I biosynthesis, precursor 1 [Golgi apparatus]
   Genes: ST3GAL3

138. (arm)
   CMP-N-acetylneuraminate + core 2 -> pmet_HMR_7442  (Golgi apparatus)
   Genes: ST3GAL1 or ST3GAL4 or ST3GAL2

139. (No1)
   8.6806e-06 prot_Q11201 [extracellular] + pmet_HMR_7442 [Golgi apparatus] -> CMP [Golgi apparatus] + H+ [Golgi apparatus] + keratan sulfate II biosynthesis, precursor 1 [Golgi apparatus]
   Genes: ST3GAL1

140. (arm)
   keratan sulfate II biosynthesis, precursor 1 + UDP-galactose -> pmet_HMR_7443  (Golgi apparatus)
   Genes: B4GALT1 or B4GALT2 or B4GALT5 or B4GALT3

141. (No1)
   5.4616e-08 prot_P15291 [extracellular] + pmet_HMR_7443 [Golgi apparatus] -> H+ [Golgi apparatus] + keratan sulfate II biosynthesis, precursor 2 [Golgi apparatus] + UDP [Golgi apparatus]
   Genes: B4GALT1

142. (arm)
   keratan sulfate II biosynthesis, precursor 2 + UDP-N-acetylglucosamine -> pmet_HMR_7444  (Golgi apparatus)
   Genes: B3GNT7 or B3GNT2 or B4GAT1 or QTGAL

143. (No1)
   0.00029869 prot_Q8NFL0 [extracellular] + pmet_HMR_7444 [Golgi apparatus] -> H+ [Golgi apparatus] + keratan sulfate II biosynthesis, precursor 3 [Golgi apparatus] + UDP [Golgi apparatus]
   Genes: B3GNT7

144. (arm)
   keratan sulfate II biosynthesis, precursor 3 + UDP-galactose -> pmet_HMR_7445  (Golgi apparatus)
   Genes: B4GALT1 or B4GALT2 or B4GALT5 or B4GALT3

145. (No1)
   5.4616e-08 prot_P15291 [extracellular] + pmet_HMR_7445 [Golgi apparatus] -> H+ [Golgi apparatus] + keratan sulfate II biosynthesis, precursor 4 [Golgi apparatus] + UDP [Golgi apparatus]
   Genes: B4GALT1

146. (arm)
   keratan sulfate II biosynthesis, precursor 4 + UDP-N-acetylglucosamine -> pmet_HMR_7446  (Golgi apparatus)
   Genes: B3GNT7 or B3GNT2 or B4GAT1 or QTGAL

147. (No1)
   0.00029869 prot_Q8NFL0 [extracellular] + pmet_HMR_7446 [Golgi apparatus] -> H+ [Golgi apparatus] + keratan sulfate II biosynthesis, precursor 5 [Golgi apparatus] + UDP [Golgi apparatus]
   Genes: B3GNT7

148. (No1)
   keratan sulfate II biosynthesis, precursor 5 [Golgi apparatus] + PAPS [Golgi apparatus] + 0.00053419 prot_Q9Y4C5 [extracellular] -> H+ [Golgi apparatus] + keratan sulfate II biosynthesis, precursor 6 [Golgi apparatus] + PAP [Golgi apparatus]
   Genes: CHST2

149. (arm)
   keratan sulfate II biosynthesis, precursor 6 + UDP-galactose -> pmet_HMR_7448  (Golgi apparatus)
   Genes: B4GALT1 or B4GALT2 or B4GALT5 or B4GALT3

150. (No1)
   5.4616e-08 prot_P15291 [extracellular] + pmet_HMR_7448 [Golgi apparatus] -> H+ [Golgi apparatus] + keratan sulfate II biosynthesis, precursor 7 [Golgi apparatus] + UDP [Golgi apparatus]
   Genes: B4GALT1

151. (arm)
   keratan sulfate II biosynthesis, precursor 7 + UDP-N-acetylglucosamine -> pmet_HMR_7449  (Golgi apparatus)
   Genes: B3GNT7 or B3GNT2 or B4GAT1 or QTGAL

152. (No1)
   0.00029869 prot_Q8NFL0 [extracellular] + pmet_HMR_7449 [Golgi apparatus] -> H+ [Golgi apparatus] + keratan sulfate II biosynthesis, precursor 8 [Golgi apparatus] + UDP [Golgi apparatus]
   Genes: B3GNT7

153. (No1)
   keratan sulfate II biosynthesis, precursor 8 [Golgi apparatus] + PAPS [Golgi apparatus] + 0.00053419 prot_Q9Y4C5 [extracellular] -> H+ [Golgi apparatus] + keratan sulfate II biosynthesis, precursor 9 [Golgi apparatus] + PAP [Golgi apparatus]
   Genes: CHST2

154. (arm)
   keratan sulfate II biosynthesis, precursor 9 + UDP-galactose -> pmet_HMR_7451  (Golgi apparatus)
   Genes: B4GALT1 or B4GALT2 or B4GALT5 or B4GALT3

155. (No1)
   5.4616e-08 prot_P15291 [extracellular] + pmet_HMR_7451 [Golgi apparatus] -> H+ [Golgi apparatus] + keratan sulfate II biosynthesis, precursor 10 [Golgi apparatus] + UDP [Golgi apparatus]
   Genes: B4GALT1

156. (arm)
   keratan sulfate II biosynthesis, precursor 10 + PAPS -> pmet_HMR_7452  (Golgi apparatus)
   Genes: CHST3 or CHST7

157. (No1)
   1.0769 prot_Q7LGC8 [extracellular] + pmet_HMR_7452 [Golgi apparatus] -> H+ [Golgi apparatus] + keratan sulfate II (core 2-linked) [Golgi apparatus] + PAP [Golgi apparatus]
   Genes: CHST3

158. (No2)
   1.0769 prot_Q9NS84 [extracellular] + pmet_HMR_7452 [Golgi apparatus] -> H+ [Golgi apparatus] + keratan sulfate II (core 2-linked) [Golgi apparatus] + PAP [Golgi apparatus]
   Genes: CHST7

159. (No2)
   5.4616e-08 prot_O60909 [extracellular] + pmet_HMR_7451 [Golgi apparatus] -> H+ [Golgi apparatus] + keratan sulfate II biosynthesis, precursor 10 [Golgi apparatus] + UDP [Golgi apparatus]
   Genes: B4GALT2

160. (No3)
   5.4616e-08 prot_O43286 [extracellular] + pmet_HMR_7451 [Golgi apparatus] -> H+ [Golgi apparatus] + keratan sulfate II biosynthesis, precursor 10 [Golgi apparatus] + UDP [Golgi apparatus]
   Genes: B4GALT5

161. (No4)
   5.4616e-08 prot_O60512 [extracellular] + pmet_HMR_7451 [Golgi apparatus] -> H+ [Golgi apparatus] + keratan sulfate II biosynthesis, precursor 10 [Golgi apparatus] + UDP [Golgi apparatus]
   Genes: B4GALT3

162. (No2)
   0.0015694 prot_Q9NY97 [extracellular] + pmet_HMR_7449 [Golgi apparatus] -> H+ [Golgi apparatus] + keratan sulfate II biosynthesis, precursor 8 [Golgi apparatus] + UDP [Golgi apparatus]
   Genes: B3GNT2

163. (No3)
   0.00029869 prot_O43505 [extracellular] + pmet_HMR_7449 [Golgi apparatus] -> H+ [Golgi apparatus] + keratan sulfate II biosynthesis, precursor 8 [Golgi apparatus] + UDP [Golgi apparatus]
   Genes: B4GAT1

164. (No4)
   0.00029869 prot_Q67FW5 [extracellular] + pmet_HMR_7449 [Golgi apparatus] -> H+ [Golgi apparatus] + keratan sulfate II biosynthesis, precursor 8 [Golgi apparatus] + UDP [Golgi apparatus]
   Genes: QTGAL

165. (No2)
   5.4616e-08 prot_O60909 [extracellular] + pmet_HMR_7448 [Golgi apparatus] -> H+ [Golgi apparatus] + keratan sulfate II biosynthesis, precursor 7 [Golgi apparatus] + UDP [Golgi apparatus]
   Genes: B4GALT2

166. (No3)
   5.4616e-08 prot_O43286 [extracellular] + pmet_HMR_7448 [Golgi apparatus] -> H+ [Golgi apparatus] + keratan sulfate II biosynthesis, precursor 7 [Golgi apparatus] + UDP [Golgi apparatus]
   Genes: B4GALT5

167. (No4)
   5.4616e-08 prot_O60512 [extracellular] + pmet_HMR_7448 [Golgi apparatus] -> H+ [Golgi apparatus] + keratan sulfate II biosynthesis, precursor 7 [Golgi apparatus] + UDP [Golgi apparatus]
   Genes: B4GALT3

168. (No2)
   0.0015694 prot_Q9NY97 [extracellular] + pmet_HMR_7446 [Golgi apparatus] -> H+ [Golgi apparatus] + keratan sulfate II biosynthesis, precursor 5 [Golgi apparatus] + UDP [Golgi apparatus]
   Genes: B3GNT2

169. (No3)
   0.00029869 prot_O43505 [extracellular] + pmet_HMR_7446 [Golgi apparatus] -> H+ [Golgi apparatus] + keratan sulfate II biosynthesis, precursor 5 [Golgi apparatus] + UDP [Golgi apparatus]
   Genes: B4GAT1

170. (No4)
   0.00029869 prot_Q67FW5 [extracellular] + pmet_HMR_7446 [Golgi apparatus] -> H+ [Golgi apparatus] + keratan sulfate II biosynthesis, precursor 5 [Golgi apparatus] + UDP [Golgi apparatus]
   Genes: QTGAL

171. (No2)
   5.4616e-08 prot_O60909 [extracellular] + pmet_HMR_7445 [Golgi apparatus] -> H+ [Golgi apparatus] + keratan sulfate II biosynthesis, precursor 4 [Golgi apparatus] + UDP [Golgi apparatus]
   Genes: B4GALT2

172. (No3)
   5.4616e-08 prot_O43286 [extracellular] + pmet_HMR_7445 [Golgi apparatus] -> H+ [Golgi apparatus] + keratan sulfate II biosynthesis, precursor 4 [Golgi apparatus] + UDP [Golgi apparatus]
   Genes: B4GALT5

173. (No4)
   5.4616e-08 prot_O60512 [extracellular] + pmet_HMR_7445 [Golgi apparatus] -> H+ [Golgi apparatus] + keratan sulfate II biosynthesis, precursor 4 [Golgi apparatus] + UDP [Golgi apparatus]
   Genes: B4GALT3

174. (No2)
   0.0015694 prot_Q9NY97 [extracellular] + pmet_HMR_7444 [Golgi apparatus] -> H+ [Golgi apparatus] + keratan sulfate II biosynthesis, precursor 3 [Golgi apparatus] + UDP [Golgi apparatus]
   Genes: B3GNT2

175. (No3)
   0.00029869 prot_O43505 [extracellular] + pmet_HMR_7444 [Golgi apparatus] -> H+ [Golgi apparatus] + keratan sulfate II biosynthesis, precursor 3 [Golgi apparatus] + UDP [Golgi apparatus]
   Genes: B4GAT1

176. (No4)
   0.00029869 prot_Q67FW5 [extracellular] + pmet_HMR_7444 [Golgi apparatus] -> H+ [Golgi apparatus] + keratan sulfate II biosynthesis, precursor 3 [Golgi apparatus] + UDP [Golgi apparatus]
   Genes: QTGAL

177. (No2)
   5.4616e-08 prot_O60909 [extracellular] + pmet_HMR_7443 [Golgi apparatus] -> H+ [Golgi apparatus] + keratan sulfate II biosynthesis, precursor 2 [Golgi apparatus] + UDP [Golgi apparatus]
   Genes: B4GALT2

178. (No3)
   5.4616e-08 prot_O43286 [extracellular] + pmet_HMR_7443 [Golgi apparatus] -> H+ [Golgi apparatus] + keratan sulfate II biosynthesis, precursor 2 [Golgi apparatus] + UDP [Golgi apparatus]
   Genes: B4GALT5

179. (No4)
   5.4616e-08 prot_O60512 [extracellular] + pmet_HMR_7443 [Golgi apparatus] -> H+ [Golgi apparatus] + keratan sulfate II biosynthesis, precursor 2 [Golgi apparatus] + UDP [Golgi apparatus]
   Genes: B4GALT3

180. (No2)
   0.00047081 prot_Q11206 [extracellular] + pmet_HMR_7442 [Golgi apparatus] -> CMP [Golgi apparatus] + H+ [Golgi apparatus] + keratan sulfate II biosynthesis, precursor 1 [Golgi apparatus]
   Genes: ST3GAL4

181. (No3)
   8.6806e-06 prot_Q16842 [extracellular] + pmet_HMR_7442 [Golgi apparatus] -> CMP [Golgi apparatus] + H+ [Golgi apparatus] + keratan sulfate II biosynthesis, precursor 1 [Golgi apparatus]
   Genes: ST3GAL2

182. (arm)
   core 4 + 2 UDP-galactose -> pmet_HMR_7471  (Golgi apparatus)
   Genes: B4GALT1 or B4GALT2 or B4GALT5 or B4GALT3

183. (No1)
   1.0923e-07 prot_P15291 [extracellular] + pmet_HMR_7471 [Golgi apparatus] -> 2 H+ [Golgi apparatus] + keratan sulfate II (core 4-linked), biosynthesis, precursor 1 [Golgi apparatus] + 2 UDP [Golgi apparatus]
   Genes: B4GALT1

184. (arm)
   CMP-N-acetylneuraminate + keratan sulfate II (core 4-linked), biosynthesis, precursor 1 -> pmet_HMR_7472  (Golgi apparatus)
   Genes: ST3GAL1 or ST3GAL4 or ST3GAL2

185. (No1)
   8.6806e-06 prot_Q11201 [extracellular] + pmet_HMR_7472 [Golgi apparatus] -> CMP [Golgi apparatus] + H+ [Golgi apparatus] + keratan sulfate II (core 4-linked), biosynthesis, precursor 2 [Golgi apparatus]
   Genes: ST3GAL1

186. (arm)
   keratan sulfate II (core 4-linked), biosynthesis, precursor 2 + UDP-N-acetylglucosamine -> pmet_HMR_7473  (Golgi apparatus)
   Genes: B3GNT7 or B3GNT2 or B4GAT1 or QTGAL

187. (No1)
   0.00029869 prot_Q8NFL0 [extracellular] + pmet_HMR_7473 [Golgi apparatus] -> H+ [Golgi apparatus] + keratan sulfate II (core 4-linked), biosynthesis, precursor 3 [Golgi apparatus] + UDP [Golgi apparatus]
   Genes: B3GNT7

188. (arm)
   keratan sulfate II (core 4-linked), biosynthesis, precursor 3 + UDP-galactose -> pmet_HMR_7474  (Golgi apparatus)
   Genes: B4GALT1 or B4GALT2 or B4GALT5 or B4GALT3

189. (No1)
   5.4616e-08 prot_P15291 [extracellular] + pmet_HMR_7474 [Golgi apparatus] -> H+ [Golgi apparatus] + keratan sulfate II (core 4-linked), biosynthesis, precursor 4 [Golgi apparatus] + UDP [Golgi apparatus]
   Genes: B4GALT1

190. (arm)
   keratan sulfate II (core 4-linked), biosynthesis, precursor 4 + UDP-N-acetylglucosamine -> pmet_HMR_7475  (Golgi apparatus)
   Genes: B3GNT7 or B3GNT2 or B4GAT1 or QTGAL

191. (No1)
   0.00029869 prot_Q8NFL0 [extracellular] + pmet_HMR_7475 [Golgi apparatus] -> H+ [Golgi apparatus] + keratan sulfate II (core 4-linked), biosynthesis, precursor 5 [Golgi apparatus] + UDP [Golgi apparatus]
   Genes: B3GNT7

192. (No1)
   keratan sulfate II (core 4-linked), biosynthesis, precursor 5 [Golgi apparatus] + PAPS [Golgi apparatus] + 0.00053419 prot_Q9Y4C5 [extracellular] -> H+ [Golgi apparatus] + keratan sulfate II (core 4-linked), biosynthesis, precursor 6 [Golgi apparatus] + PAP [Golgi apparatus]
   Genes: CHST2

193. (arm)
   keratan sulfate II (core 4-linked), biosynthesis, precursor 6 + UDP-galactose -> pmet_HMR_7477  (Golgi apparatus)
   Genes: B4GALT1 or B4GALT2 or B4GALT5 or B4GALT3

194. (No1)
   5.4616e-08 prot_P15291 [extracellular] + pmet_HMR_7477 [Golgi apparatus] -> H+ [Golgi apparatus] + keratan sulfate II (core 4-linked), biosynthesis, precursor 7 [Golgi apparatus] + UDP [Golgi apparatus]
   Genes: B4GALT1

195. (arm)
   keratan sulfate II (core 4-linked), biosynthesis, precursor 7 + UDP-N-acetylglucosamine -> pmet_HMR_7478  (Golgi apparatus)
   Genes: B3GNT7 or B3GNT2 or B4GAT1 or QTGAL

196. (No1)
   0.00029869 prot_Q8NFL0 [extracellular] + pmet_HMR_7478 [Golgi apparatus] -> H+ [Golgi apparatus] + keratan sulfate II (core 4-linked), biosynthesis, precursor 8 [Golgi apparatus] + UDP [Golgi apparatus]
   Genes: B3GNT7

197. (No1)
   keratan sulfate II (core 4-linked), biosynthesis, precursor 8 [Golgi apparatus] + PAPS [Golgi apparatus] + 0.00053419 prot_Q9Y4C5 [extracellular] -> H+ [Golgi apparatus] + keratan sulfate II (core 4-linked), biosynthesis, precursor 9 [Golgi apparatus] + PAP [Golgi apparatus]
   Genes: CHST2

198. (arm)
   keratan sulfate II (core 4-linked), biosynthesis, precursor 9 + UDP-galactose -> pmet_HMR_7480  (Golgi apparatus)
   Genes: B4GALT1 or B4GALT2 or B4GALT5 or B4GALT3

199. (No1)
   5.4616e-08 prot_P15291 [extracellular] + pmet_HMR_7480 [Golgi apparatus] -> H+ [Golgi apparatus] + keratan sulfate II (core 4-linked), biosynthesis, precursor 10 [Golgi apparatus] + UDP [Golgi apparatus]
   Genes: B4GALT1

200. (arm)
   keratan sulfate II (core 4-linked), biosynthesis, precursor 10 + PAPS -> pmet_HMR_7481  (Golgi apparatus)
   Genes: CHST3 or CHST7

201. (No1)
   1.0769 prot_Q7LGC8 [extracellular] + pmet_HMR_7481 [Golgi apparatus] -> H+ [Golgi apparatus] + keratan sulfate II (core 4-linked) [Golgi apparatus] + PAP [Golgi apparatus]
   Genes: CHST3

202. (No2)
   1.0769 prot_Q9NS84 [extracellular] + pmet_HMR_7481 [Golgi apparatus] -> H+ [Golgi apparatus] + keratan sulfate II (core 4-linked) [Golgi apparatus] + PAP [Golgi apparatus]
   Genes: CHST7

203. (No2)
   5.4616e-08 prot_O60909 [extracellular] + pmet_HMR_7480 [Golgi apparatus] -> H+ [Golgi apparatus] + keratan sulfate II (core 4-linked), biosynthesis, precursor 10 [Golgi apparatus] + UDP [Golgi apparatus]
   Genes: B4GALT2

204. (No3)
   5.4616e-08 prot_O43286 [extracellular] + pmet_HMR_7480 [Golgi apparatus] -> H+ [Golgi apparatus] + keratan sulfate II (core 4-linked), biosynthesis, precursor 10 [Golgi apparatus] + UDP [Golgi apparatus]
   Genes: B4GALT5

205. (No4)
   5.4616e-08 prot_O60512 [extracellular] + pmet_HMR_7480 [Golgi apparatus] -> H+ [Golgi apparatus] + keratan sulfate II (core 4-linked), biosynthesis, precursor 10 [Golgi apparatus] + UDP [Golgi apparatus]
   Genes: B4GALT3

206. (No2)
   0.0015694 prot_Q9NY97 [extracellular] + pmet_HMR_7478 [Golgi apparatus] -> H+ [Golgi apparatus] + keratan sulfate II (core 4-linked), biosynthesis, precursor 8 [Golgi apparatus] + UDP [Golgi apparatus]
   Genes: B3GNT2

207. (No3)
   0.00029869 prot_O43505 [extracellular] + pmet_HMR_7478 [Golgi apparatus] -> H+ [Golgi apparatus] + keratan sulfate II (core 4-linked), biosynthesis, precursor 8 [Golgi apparatus] + UDP [Golgi apparatus]
   Genes: B4GAT1

208. (No4)
   0.00029869 prot_Q67FW5 [extracellular] + pmet_HMR_7478 [Golgi apparatus] -> H+ [Golgi apparatus] + keratan sulfate II (core 4-linked), biosynthesis, precursor 8 [Golgi apparatus] + UDP [Golgi apparatus]
   Genes: QTGAL

209. (No2)
   5.4616e-08 prot_O60909 [extracellular] + pmet_HMR_7477 [Golgi apparatus] -> H+ [Golgi apparatus] + keratan sulfate II (core 4-linked), biosynthesis, precursor 7 [Golgi apparatus] + UDP [Golgi apparatus]
   Genes: B4GALT2

210. (No3)
   5.4616e-08 prot_O43286 [extracellular] + pmet_HMR_7477 [Golgi apparatus] -> H+ [Golgi apparatus] + keratan sulfate II (core 4-linked), biosynthesis, precursor 7 [Golgi apparatus] + UDP [Golgi apparatus]
   Genes: B4GALT5

211. (No4)
   5.4616e-08 prot_O60512 [extracellular] + pmet_HMR_7477 [Golgi apparatus] -> H+ [Golgi apparatus] + keratan sulfate II (core 4-linked), biosynthesis, precursor 7 [Golgi apparatus] + UDP [Golgi apparatus]
   Genes: B4GALT3

212. (No2)
   0.0015694 prot_Q9NY97 [extracellular] + pmet_HMR_7475 [Golgi apparatus] -> H+ [Golgi apparatus] + keratan sulfate II (core 4-linked), biosynthesis, precursor 5 [Golgi apparatus] + UDP [Golgi apparatus]
   Genes: B3GNT2

213. (No3)
   0.00029869 prot_O43505 [extracellular] + pmet_HMR_7475 [Golgi apparatus] -> H+ [Golgi apparatus] + keratan sulfate II (core 4-linked), biosynthesis, precursor 5 [Golgi apparatus] + UDP [Golgi apparatus]
   Genes: B4GAT1

214. (No4)
   0.00029869 prot_Q67FW5 [extracellular] + pmet_HMR_7475 [Golgi apparatus] -> H+ [Golgi apparatus] + keratan sulfate II (core 4-linked), biosynthesis, precursor 5 [Golgi apparatus] + UDP [Golgi apparatus]
   Genes: QTGAL

215. (No2)
   5.4616e-08 prot_O60909 [extracellular] + pmet_HMR_7474 [Golgi apparatus] -> H+ [Golgi apparatus] + keratan sulfate II (core 4-linked), biosynthesis, precursor 4 [Golgi apparatus] + UDP [Golgi apparatus]
   Genes: B4GALT2

216. (No3)
   5.4616e-08 prot_O43286 [extracellular] + pmet_HMR_7474 [Golgi apparatus] -> H+ [Golgi apparatus] + keratan sulfate II (core 4-linked), biosynthesis, precursor 4 [Golgi apparatus] + UDP [Golgi apparatus]
   Genes: B4GALT5

217. (No4)
   5.4616e-08 prot_O60512 [extracellular] + pmet_HMR_7474 [Golgi apparatus] -> H+ [Golgi apparatus] + keratan sulfate II (core 4-linked), biosynthesis, precursor 4 [Golgi apparatus] + UDP [Golgi apparatus]
   Genes: B4GALT3

218. (No2)
   0.0015694 prot_Q9NY97 [extracellular] + pmet_HMR_7473 [Golgi apparatus] -> H+ [Golgi apparatus] + keratan sulfate II (core 4-linked), biosynthesis, precursor 3 [Golgi apparatus] + UDP [Golgi apparatus]
   Genes: B3GNT2

219. (No3)
   0.00029869 prot_O43505 [extracellular] + pmet_HMR_7473 [Golgi apparatus] -> H+ [Golgi apparatus] + keratan sulfate II (core 4-linked), biosynthesis, precursor 3 [Golgi apparatus] + UDP [Golgi apparatus]
   Genes: B4GAT1

220. (No4)
   0.00029869 prot_Q67FW5 [extracellular] + pmet_HMR_7473 [Golgi apparatus] -> H+ [Golgi apparatus] + keratan sulfate II (core 4-linked), biosynthesis, precursor 3 [Golgi apparatus] + UDP [Golgi apparatus]
   Genes: QTGAL

221. (No2)
   0.00047081 prot_Q11206 [extracellular] + pmet_HMR_7472 [Golgi apparatus] -> CMP [Golgi apparatus] + H+ [Golgi apparatus] + keratan sulfate II (core 4-linked), biosynthesis, precursor 2 [Golgi apparatus]
   Genes: ST3GAL4

222. (No3)
   8.6806e-06 prot_Q16842 [extracellular] + pmet_HMR_7472 [Golgi apparatus] -> CMP [Golgi apparatus] + H+ [Golgi apparatus] + keratan sulfate II (core 4-linked), biosynthesis, precursor 2 [Golgi apparatus]
   Genes: ST3GAL2

223. (No2)
   1.0923e-07 prot_O60909 [extracellular] + pmet_HMR_7471 [Golgi apparatus] -> 2 H+ [Golgi apparatus] + keratan sulfate II (core 4-linked), biosynthesis, precursor 1 [Golgi apparatus] + 2 UDP [Golgi apparatus]
   Genes: B4GALT2

224. (No3)
   1.0923e-07 prot_O43286 [extracellular] + pmet_HMR_7471 [Golgi apparatus] -> 2 H+ [Golgi apparatus] + keratan sulfate II (core 4-linked), biosynthesis, precursor 1 [Golgi apparatus] + 2 UDP [Golgi apparatus]
   Genes: B4GALT5

225. (No4)
   1.0923e-07 prot_O60512 [extracellular] + pmet_HMR_7471 [Golgi apparatus] -> 2 H+ [Golgi apparatus] + keratan sulfate II (core 4-linked), biosynthesis, precursor 1 [Golgi apparatus] + 2 UDP [Golgi apparatus]
   Genes: B4GALT3

Subsystem: Keratan sulfate biosynthesis